Alanine, aspartate and glutamate metabolism in Clostridium botulinum A2 str. Kyoto
Subsystem of 536232.3 (emmamglass/PATHGENN), a genome-scale metabolic model of Clostridium botulinum A2 str. Kyoto. It holds 22 reactions and 39 genes.
The model file names no subsystems; reactions are grouped by the subsystem or pathway that their identifiers have in BiGG, VMH, KEGG or MetaCyc, so a group may be only a fragment of its pathway.
Gene identifiers with a prefix, such as cby:CLM_1978, appear to be sequence matches in KEGG and can belong to other species.

1. 2-Oxosuccinamate amidohydrolase (rxn24177_c), EC 3.5.1.-, 3.5.1.3
   2-Oxosuccinamate + H2O <=> NH3 + Oxaloacetate  (cytosol)
   Genes: cby:CLM_1978

2. 2-oxoglutarate-glutamate aminotransferase (rxn30355_c), EC 2.6.1.1
   2-Oxoglutarate + L-Aspartate <=> L-Glutamate + Oxaloacetate  (cytosol)
   Genes: cby:CLM_1169 or cby:CLM_2691 or pbs:Plabr_3956 or pho:PH0771 or cbo:CBO1804

3. GOGAT (rxn27889_c), EC 1.4.1.13
   2 L-Glutamate + NADP <=> 2-Oxoglutarate + L-Glutamine + NADPH + H+  (cytosol)
   Genes: dmi:Desmer_1172 or cbo:CBO1645 or buy:D8S85_00750 or cby:CLM_3738 or cah:CAETHG_1580

4. Glutamate Dehydrogenase 2 (rxn27887_c), EC 1.4.1.3, 1.4.1.4
   H2O + NADP + L-Glutamate <=> NADPH + NH3 + 2-Oxoglutarate + H+  (cytosol)
   Genes: dmi:Desmer_1172 or cbo:CBO1645 or buy:D8S85_00750 or cby:CLM_3738 or cah:CAETHG_1580 or mbj:KQ51_01037

5. ALT (rxn38029_c), EC 2.6.1.2
   2-Oxoglutarate + L-Alanine <=> Pyruvate + L-Glutamate  (cytosol)
   Genes: lrn:CMV25_06685

6. Alanine--Glyoxylate Aminotransferase (rxn32557_c), EC 2.6.1.44
   L-Alanine + Glyoxalate <=> Pyruvate + Glycine  (cytosol)
   Genes: pcl:Pcal_1612 or ddl:Desdi_3473

7. L-Alanine:NAD+ oxidoreductase (deaminating) (rxn00278_c), EC 1.4.1.1
   H2O + NAD + L-Alanine <=> NADH + NH3 + Pyruvate + H+  (cytosol)
   Genes: spoa:EQM13_04015

8. Glucosamine--Fructose-6-Phosphate Aminotransferase (Isomerizing) (rxn32371_c), EC 2.6.1.16
   L-Glutamine + D-fructose-6-phosphate <=> L-Glutamate + D-Glucosamine phosphate  (cytosol)
   Genes: cby:CLM_3875 or mjh:JH146_0599 or ahs:AHALO_0829

9. L-Glutamate:NAD+ oxidoreductase (deaminating) (rxn19827_c), EC 1.4.1.2, 1.4.1.3, 1.4.1.4
   H2O + NAD + L-Glutamate <=> NADH + NH3 + 2-Oxoglutarate + H+  (cytosol)
   Genes: cbo:CBO1811

10. 2-Oxoglutaramate amidohydrolase (rxn31885_c), EC 3.5.1.-, 3.5.1.111, 3.5.1.3
   2-Oxoglutaramate + H2O <=> NH3 + 2-Oxoglutarate  (cytosol)
   Genes: cby:CLM_1978

11. GLUDC (rxn34786_c), EC 4.1.1.15
   L-Glutamate + H+ => GABA + CO2  (cytosol)
   Genes: cbo:CBO1917

12. Glutamate-Ammonia Ligase (rxn19836_c), EC 6.3.1.2
   ATP + NH3 + L-Glutamate => ADP + Phosphate + L-Glutamine + H+  (cytosol)
   Genes: cby:CLM_4056

13. GLUN (rxn30680_c), EC 3.5.1.2, 3.5.1.38, 6.3.5.4
   H2O + L-Glutamine => NH3 + L-Glutamate  (cytosol)
   Genes: cby:CLM_2001 or cbo:CBO2723 or cby:CLM_3173 or haxi:HAALTHF_04080n or cby:CLM_2002

14. AS (rxn38046_c), EC 6.3.5.4
   H2O + ATP + L-Aspartate + L-Glutamine => PPi + AMP + L-Glutamate + 2 H+ + L-Asparagine  (cytosol)
   Genes: cbi:CLJ_B2941 or cbo:CBO2706

15. ASNN (rxn30618_c), EC 3.5.1.1, 3.5.1.38
   L-Asparagine + H2O => NH3 + L-Aspartate  (cytosol)
   Genes: slau:SLA_1544 or cbo:CBO2516

16. L-Aspartate ammonia-lyase (rxn00347_c), EC 3.5.1.38, 4.3.1.1
   L-Aspartate <=> NH3 + Fumarate  (cytosol)
   Genes: slr:L21SP2_1966

17. 2-(Nomega-L-arginino)succinate arginine-lyase (fumarate-forming) (rxn27716_c), EC 4.3.2.1
   L-Argininosuccinate <=> L-Arginine + Fumarate  (cytosol)
   Genes: cbol:CGC65_22565 or cby:CLM_3034

18. ARGSS (rxn27717_c), EC 6.3.4.5
   Citrulline + ATP + L-Aspartate => PPi + AMP + 2 H+ + L-Argininosuccinate  (cytosol)
   Genes: cby:CLM_3035

19. L-Aspartate:ammonia ligase (AMP-forming) (rxn00340_c), EC 6.3.1.1, 6.3.5.4
   ATP + NH3 + L-Aspartate => PPi + AMP + 2 H+ + L-Asparagine  (cytosol)
   Genes: cbo:CBO1504

20. L-ASPARTATE-OXIDASE-RXN (rxn32053_c), EC 1.4.3.16, 1.4.3.2
   H2O + O2 + L-Aspartate => NH3 + H2O2 + Oxaloacetate  (cytosol)
   Genes: cby:CLM_1611 or lmoi:VV02_19725

21. L-Aspartate 4-Carboxy-Lyase (L-Alanine-Forming) (rxn00279_c), EC 4.1.1.12
   L-Aspartate + H+ => CO2 + L-Alanine  (cytosol)
   Genes: cby:CLM_1317

22. (S)-1-Pyrroline-5-Carboxylate:Nadp+ Oxidoreductase (rxn00504_c), EC 1.5.1.12
   2 H2O + NADP + 1-Pyrroline-5-carboxylate => NADPH + L-Glutamate + H+  (cytosol)

Genes: dmi:Desmer_1172, cbo:CBO1645, buy:D8S85_00750, cby:CLM_3738, cah:CAETHG_1580, mbj:KQ51_01037, cby:CLM_3875, mjh:JH146_0599, ahs:AHALO_0829, cby:CLM_2001, cbo:CBO2723, cby:CLM_3173, haxi:HAALTHF_04080n, cby:CLM_2002, pcl:Pcal_1612, ddl:Desdi_3473, spoa:EQM13_04015, lrn:CMV25_06685, cby:CLM_1169, cby:CLM_2691, pbs:Plabr_3956, pho:PH0771, cbo:CBO1804, cbo:CBO1811, slau:SLA_1544, cbo:CBO2516, cbo:CBO1917, cby:CLM_4056, cbol:CGC65_22565, cby:CLM_3034, slr:L21SP2_1966, cby:CLM_3035, cby:CLM_1978, cbo:CBO1504, cby:CLM_1611, lmoi:VV02_19725, cby:CLM_1317, cbi:CLJ_B2941, cbo:CBO2706